Biosynthesis of cofactors - Paenibacillus tianjinensis (part 2 of 2)
KEGG pathway ptj01240
Organism: Paenibacillus tianjinensis (Prokaryotes > Bacteria > Bacilli > Paenibacillus)
Genes are placed on KEGG's reference pathway by orthology. The organism may not use every step.

Cobalamin biosynthesis, anaerobic, uroporphyrinogen III => sirohydrochlorin => cobyrinate a,c-diamide (module M00924, partly present)
(11) Cobalt-precorrin 7 => Cobalt-precorrin 8. Cobalt-precorrin 7 + S-Adenosyl-L-methionine <=> Cobalt-precorrin 8 + S-Adenosyl-L-homocysteine (R07775, EC 2.1.1.289). Catalysed by precorrin-6B C5,15-methyltransferase / cobalt-precorrin-6B C5,C15-methyltransferase: cbiE.
(12) Cobalt-precorrin 8 <=> Cobyrinate (R05814, EC 5.4.99.60). Catalysed by precorrin-8X/cobalt-precorrin-8 methylmutase: JRJ22_07845.
(13) Cobyrinate => Cob(II)yrinate a,c diamide. Cobyrinate + 2 L-Glutamine + 2 ATP + 2 H2O <=> Cob(II)yrinate a,c diamide + 2 L-Glutamate + 2 ADP + 2 Orthophosphate (R05815, EC 6.3.5.11). Catalysed by cobyrinic acid a,c-diamide synthase: JRJ22_07875.

Heme biosynthesis, plants and bacteria, glutamate => heme (module M00121, partly present)
(1) L-Glutamate => L-Glutamyl-tRNA(Glu). tRNA(Glu) + L-Glutamate + ATP <=> L-Glutamyl-tRNA(Glu) + Diphosphate + AMP (R05578, EC 6.1.1.24). Catalysed by nondiscriminating glutamyl-tRNA synthetase: JRJ22_26345.
(2) L-Glutamyl-tRNA(Glu) => (S)-4-Amino-5-oxopentanoate. Reaction R04109 (JRJ22_23195), as in step 1 of module M00926.
(3) (S)-4-Amino-5-oxopentanoate => 5-Aminolevulinate. Reaction R02272 (JRJ22_02425, hemL), as in step 2 of module M00926.
(4) 5-Aminolevulinate => Porphobilinogen. Reaction R00036 (hemB), as in step 3 of module M00926.
(5) Porphobilinogen => Hydroxymethylbilane. Reaction R00084 (hemC), as in step 4 of module M00926.
(6) Hydroxymethylbilane => Uroporphyrinogen III. Reaction R03165 (JRJ22_27400, cobA), as in step 5 of module M00926.
(7) Uroporphyrinogen III => Coproporphyrinogen III. Reaction R03197 (hemE), as in step 6 of module M00926.
(8) Coproporphyrinogen III => Protoporphyrinogen IX. Reaction R03220 or R06895. No gene is listed for this step.
(9) Protoporphyrinogen IX => Protoporphyrin. Protoporphyrinogen IX + 3 Oxygen <=> Protoporphyrin + 3 Hydrogen peroxide (R03222, EC 1.3.3.4). Catalysed by protoporphyrinogen/coproporphyrinogen III oxidase: hemG.
(10) Protoporphyrin => Heme. Protoporphyrin + Fe2+ <=> Heme + 2 H+ (R00310, EC 4.98.1.1). Catalysed by protoporphyrin/coproporphyrin ferrochelatase: JRJ22_09575.

Thiamine biosynthesis, prokaryotes, AIR (+ DXP/tyrosine) => TMP/TPP (module M00127, partly present)
(1) Sulfur-carrier protein => Adenylyl-[sulfur-carrier protein]. Reaction R07459. No gene is listed for this step.
(2) Adenylyl-[sulfur-carrier protein] => Thiocarboxy-[sulfur-carrier protein]. [Enzyme]-S-sulfanylcysteine + Adenylyl-[sulfur-carrier protein] + Reduced acceptor <=> AMP + Thiocarboxy-[sulfur-carrier protein] + [Enzyme]-cysteine + Acceptor (R07461, EC 2.8.1.4). Catalysed by tRNA uracil 4-sulfurtransferase: thiI (JRJ22_21975).
(3) New starting compound: L-Tyrosine => Iminoglycine. L-Tyrosine + S-Adenosyl-L-methionine + Reduced acceptor <=> Iminoglycine + 4-Cresol + 5'-Deoxyadenosine + L-Methionine + Acceptor (R10246, EC 4.1.99.19). Catalysed by 2-iminoacetate synthase: thiH (JRJ22_08930), hydG (JRJ22_12805).
(4) 1-Deoxy-D-xylulose 5-phosphate + Iminoglycine + Thiocarboxy-[sulfur-carrier protein] => 2-[(2R,5Z)-2-Carboxy-4-methylthiazol-5(2H)-ylidene]ethyl phosphate. 1-Deoxy-D-xylulose 5-phosphate + Iminoglycine + Thiocarboxy-[sulfur-carrier protein] <=> 2-[(2R,5Z)-2-Carboxy-4-methylthiazol-5(2H)-ylidene]ethyl phosphate + Sulfur-carrier protein + 2 H2O (R10247, EC 2.8.1.10). Catalysed by thiazole synthase: JRJ22_08925.
(5) 2-[(2R,5Z)-2-Carboxy-4-methylthiazol-5(2H)-ylidene]ethyl phosphate <=> 2-(2-Carboxy-4-methylthiazol-5-yl)ethyl phosphate (R09977, EC 5.3.99.10). Catalysed by thiazole tautomerase (transcriptional regulator TenI): JRJ22_08915.
(6) New starting compound: Aminoimidazole ribotide => 4-Amino-2-methyl-5-(phosphooxymethyl)pyrimidine. Aminoimidazole ribotide + S-Adenosyl-L-methionine <=> 4-Amino-2-methyl-5-(phosphooxymethyl)pyrimidine + 5'-Deoxyadenosine + L-Methionine + Formate + CO (R03472, EC 4.1.99.17). Catalysed by phosphomethylpyrimidine synthase: thiC (JRJ22_00840).
(7) 4-Amino-2-methyl-5-(phosphooxymethyl)pyrimidine => 4-Amino-5-hydroxymethyl-2-methylpyrimidine diphosphate. ATP + 4-Amino-2-methyl-5-(phosphooxymethyl)pyrimidine <=> ADP + 4-Amino-5-hydroxymethyl-2-methylpyrimidine diphosphate (R04509, EC 2.7.4.7). Catalysed by hydroxymethylpyrimidine/phosphomethylpyrimidine kinase: thiD (JRJ22_11480).
(8) 4-Amino-5-hydroxymethyl-2-methylpyrimidine diphosphate + 2-(2-Carboxy-4-methylthiazol-5-yl)ethyl phosphate => Thiamin monophosphate. 4-Amino-5-hydroxymethyl-2-methylpyrimidine diphosphate + 2-(2-Carboxy-4-methylthiazol-5-yl)ethyl phosphate <=> Thiamin monophosphate + Diphosphate + CO2 (R10712, EC 2.5.1.3). Catalysed by thiamine-phosphate pyrophosphorylase: JRJ22_11475.
(9) Thiamin monophosphate => Thiamin diphosphate. Reaction R00617. No gene is listed for this step.

De novo pyrimidine biosynthesis, glutamine (+ PRPP) => UMP (module M00051, partly present)
(1) L-Glutamine => Carbamoyl phosphate. 2 ATP + L-Glutamine + HCO3- + H2O <=> 2 ADP + Orthophosphate + L-Glutamate + Carbamoyl phosphate (R00575, EC 6.3.5.5). Catalysed by carbamoyl-phosphate synthase large subunit: carB (JRJ22_21665); carbamoyl-phosphate synthase small subunit: carA (JRJ22_21670).
(2) Carbamoyl phosphate => N-Carbamoyl-L-aspartate. Carbamoyl phosphate + L-Aspartate <=> Orthophosphate + N-Carbamoyl-L-aspartate (R01397, EC 2.1.3.2). Catalysed by aspartate carbamoyltransferase catalytic subunit: JRJ22_21680.
(3) N-Carbamoyl-L-aspartate => (S)-Dihydroorotate. (S)-Dihydroorotate + H2O <=> N-Carbamoyl-L-aspartate (R01993, EC 3.5.2.3). Catalysed by dihydroorotase: JRJ22_21675.
(4) (S)-Dihydroorotate => Orotate. (S)-Dihydroorotate + Quinone <=> Orotate + Hydroquinone (R01868, EC 1.3.5.2). Catalysed by dihydroorotate dehydrogenase: JRJ22_09805. Alternatively: (S)-Dihydroorotate + NAD+ <=> Orotate + H+ + NADH (R01869, EC 1.3.1.14). Catalysed by dihydroorotate dehydrogenase electron transfer subunit: JRJ22_14740; dihydroorotate dehydrogenase (NAD+) catalytic subunit: JRJ22_14735.
(5) Orotate + 5-Phospho-alpha-D-ribose 1-diphosphate => Orotidine 5'-phosphate. Orotidine 5'-phosphate + Diphosphate <=> Orotate + 5-Phospho-alpha-D-ribose 1-diphosphate (R01870, EC 2.4.2.10). Catalysed by orotate phosphoribosyltransferase: JRJ22_21655.
(6) Orotidine 5'-phosphate => UMP. Orotidine 5'-phosphate <=> UMP + CO2 (R00965, EC 4.1.1.23). Catalysed by orotidine-5'-phosphate decarboxylase: pyrF (JRJ22_21660).

Cobalamin biosynthesis, aerobic, uroporphyrinogen III => precorrin 2 => cobyrinate a,c-diamide (module M00925, partly present)
(1) Uroporphyrinogen III => Precorrin 2. Reaction R03194 (cobA), as in step 6 of module M00846.
(2) Precorrin 2 => Precorrin 3A. S-Adenosyl-L-methionine + Precorrin 2 <=> S-Adenosyl-L-homocysteine + Precorrin 3A + H+ (R03948, EC 2.1.1.130). Catalysed by precorrin-2/cobalt-factor-2 C20-methyltransferase: cobI.
(3) Precorrin 3A => Precorrin 3B. Reaction R05217. No gene is listed for this step.
(4) Precorrin 3B => Precorrin 4. Reaction R05180. No gene is listed for this step.
(5) Precorrin 4 => Precorrin 5. S-Adenosyl-L-methionine + Precorrin 4 <=> S-Adenosyl-L-homocysteine + Precorrin 5 (R05181, EC 2.1.1.133). Catalysed by precorrin-4/cobalt-precorrin-4 C11-methyltransferase: cobM.
(6) Precorrin 5 => Precorrin 6X. Reaction R05219. No gene is listed for this step.
(7) Precorrin 6X => Precorrin 6Y. Precorrin 6Y + NADP+ <=> Precorrin 6X + NADPH + H+ (R05150, EC 1.3.1.54). Catalysed by precorrin-6A/cobalt-precorrin-6A reductase: cobK.
(8) Precorrin 6Y => Precorrin 8X. 2 S-Adenosyl-L-methionine + Precorrin 6Y <=> 2 S-Adenosyl-L-homocysteine + Precorrin 8X + CO2 (R05149, EC 2.1.1.132). Catalysed by precorrin-6B C5,15-methyltransferase / cobalt-precorrin-6B C5,C15-methyltransferase: cbiE.
(9) Precorrin 8X <=> Hydrogenobyrinate (R05177, EC 5.4.99.61). Catalysed by precorrin-8X/cobalt-precorrin-8 methylmutase: JRJ22_07845.
(10) Hydrogenobyrinate => Hydrogenobyrinate a,c diamide. Hydrogenobyrinate + 2 L-Glutamine + 2 ATP + 2 H2O <=> Hydrogenobyrinate a,c diamide + 2 Orthophosphate + 2 L-Glutamate + 2 ADP (R05224, EC 6.3.5.9). Catalysed by cobyrinic acid a,c-diamide synthase: JRJ22_07875.
(11) Hydrogenobyrinate a,c diamide => Cob(II)yrinate a,c diamide. Reaction R05227. No gene is listed for this step.

Pimeloyl-ACP biosynthesis, BioC-BioH pathway, malonyl-ACP => pimeloyl-ACP (module M00572, partly present)
(1) Malonyl-[acyl-carrier protein] => Malonyl-[acp] methyl ester. Reaction R09543. No gene is listed for this step.
(2) Malonyl-[acp] methyl ester => 3-Ketoglutaryl-[acp] methyl ester. Malonyl-[acp] methyl ester + Malonyl-[acyl-carrier protein] <=> 3-Ketoglutaryl-[acp] methyl ester + CO2 + Acyl-carrier protein (R10115, EC 2.3.1.179). Catalysed by 3-oxoacyl-[acyl-carrier-protein] synthase II: fabF (JRJ22_11595), fabF (JRJ22_12060), JRJ22_15830.
(3) 3-Ketoglutaryl-[acp] methyl ester => 3-Hydroxyglutaryl-[acp] methyl ester. 3-Ketoglutaryl-[acp] methyl ester + NADPH + H+ <=> 3-Hydroxyglutaryl-[acp] methyl ester + NADP+ (R10116, EC 1.1.1.100). Catalysed by 3-oxoacyl-[acyl-carrier protein] reductase: JRJ22_10450, fabG (JRJ22_12050), fabG (JRJ22_16375).
(4) 3-Hydroxyglutaryl-[acp] methyl ester => Enoylglutaryl-[acp] methyl ester. 3-Hydroxyglutaryl-[acp] methyl ester <=> Enoylglutaryl-[acp] methyl ester + H2O (R10117, EC 4.2.1.59). Catalysed by 3-hydroxyacyl-[acyl-carrier-protein] dehydratase: fabZ (JRJ22_27035).
(5) Enoylglutaryl-[acp] methyl ester => Glutaryl-[acp] methyl ester. Reaction R10118. No gene is listed for this step.
(6) Glutaryl-[acp] methyl ester => 3-Ketopimeloyl-[acp] methyl ester. Glutaryl-[acp] methyl ester + Malonyl-[acyl-carrier protein] <=> 3-Ketopimeloyl-[acp] methyl ester + CO2 + Acyl-carrier protein (R10119, EC 2.3.1.179). Catalysed by 3-oxoacyl-[acyl-carrier-protein] synthase II: fabF, JRJ22_15830.
(7) 3-Ketopimeloyl-[acp] methyl ester => 3-Hydroxypimeloyl-[acp] methyl ester. 3-Ketopimeloyl-[acp] methyl ester + NADPH + H+ <=> 3-Hydroxypimeloyl-[acp] methyl ester + NADP+ (R10120, EC 1.1.1.100). Catalysed by 3-oxoacyl-[acyl-carrier protein] reductase: JRJ22_10450, fabG.
(8) 3-Hydroxypimeloyl-[acp] methyl ester => Enoylpimeloyl-[acp] methyl ester. 3-Hydroxypimeloyl-[acp] methyl ester <=> Enoylpimeloyl-[acp] methyl ester + H2O (R10121, EC 4.2.1.59). Catalysed by 3-hydroxyacyl-[acyl-carrier-protein] dehydratase: fabZ.
(9) Enoylpimeloyl-[acp] methyl ester => Pimeloyl-[acyl-carrier protein] methyl ester. Reaction R10122. No gene is listed for this step.
(10) Pimeloyl-[acyl-carrier protein] methyl ester => Pimeloyl-[acyl-carrier protein]. Reaction R09725. No gene is listed for this step.

Menaquinone biosynthesis, futalosine pathway (module M00930, partly present)
(1) Chorismate => 3-[(1-Carboxyvinyl)oxy]benzoate. Chorismate <=> 3-[(1-Carboxyvinyl)oxy]benzoate + H2O (R10666, EC 4.2.1.151). Catalysed by chorismate dehydratase: JRJ22_18145.
(2) 3-[(1-Carboxyvinyl)oxy]benzoate => 6-Amino-6-deoxyfutalosine. S-Adenosyl-L-methionine + 3-[(1-Carboxyvinyl)oxy]benzoate + H2O <=> 6-Amino-6-deoxyfutalosine + L-Methionine + HCO3- (R10667, EC 2.5.1.120). Catalysed by aminodeoxyfutalosine synthase: mqnE (JRJ22_24285).
(3) 6-Amino-6-deoxyfutalosine => Futalosine. Reaction R10695. No gene is listed for this step.
(4) Futalosine => Dehypoxanthine futalosine. Futalosine + H2O <=> Dehypoxanthine futalosine + Hypoxanthine (R08587, EC 3.2.2.26). Catalysed by futalosine hydrolase: JRJ22_27735.
(5) Dehypoxanthine futalosine => Cyclic dehypoxanthine futalosine. Dehypoxanthine futalosine + S-Adenosyl-L-methionine <=> Cyclic dehypoxanthine futalosine + 5'-Deoxyadenosine + L-Methionine (R08588, EC 1.21.98.1). Catalysed by cyclic dehypoxanthinyl futalosine synthase: mqnC (JRJ22_07910).
(6) Cyclic dehypoxanthine futalosine => 1,4-Dihydroxy-6-naphthoate. Cyclic dehypoxanthine futalosine <=> 1,4-Dihydroxy-6-naphthoate + Glycerone (R08589, EC 4.1.99.29). Catalysed by 5,8-dihydroxy-2-naphthoate synthase: JRJ22_27740.

Glutathione biosynthesis, glutamate => glutathione (module M00118, partly present)
(1) L-Glutamate => gamma-L-Glutamyl-L-cysteine. ATP + L-Glutamate + L-Cysteine <=> ADP + Orthophosphate + gamma-L-Glutamyl-L-cysteine (R00894, EC 6.3.2.2). Catalysed by glutamate---cysteine ligase: gshAB (JRJ22_13150), gshAB (JRJ22_14000).
(2) gamma-L-Glutamyl-L-cysteine => Glutathione. ATP + gamma-L-Glutamyl-L-cysteine + Glycine <=> ADP + Orthophosphate + Glutathione (R00497, EC 6.3.2.3). Catalysed by glutamate---cysteine ligase / glutathione synthase: gshAB.

Further reactions
- 1,4-Dihydroxy-2-naphthoate + all-trans-Polyprenyl diphosphate => Demethylmenaquinol. all-trans-Polyprenyl diphosphate + 1,4-Dihydroxy-2-naphthoate <=> Demethylmenaquinol + Diphosphate + CO2 (R10757, EC 2.5.1.74). Catalysed by 1,4-dihydroxy-2-naphthoate polyprenyltransferase: JRJ22_27545.
- Demethylmenaquinol => Menaquinol. Demethylmenaquinol + S-Adenosyl-L-methionine <=> Menaquinol + S-Adenosyl-L-homocysteine (R09736, EC 2.1.1.163). Catalysed by demethylmenaquinone methyltransferase / 2-methoxy-6-polyprenyl-1,4-benzoquinol methylase: JRJ22_18160.
- 4-Hydroxybenzoate + all-trans-Polyprenyl diphosphate => 4-Hydroxy-3-polyprenylbenzoate. all-trans-Polyprenyl diphosphate + 4-Hydroxybenzoate <=> 4-Hydroxy-3-polyprenylbenzoate + Diphosphate (R05000, EC 2.5.1.39). Catalysed by 4-hydroxybenzoate polyprenyltransferase: JRJ22_18155.
- 4-Hydroxy-3-polyprenylbenzoate => 2-Polyprenylphenol. 2-Polyprenylphenol + CO2 <=> 4-Hydroxy-3-polyprenylbenzoate (R04985, EC 4.1.1.98). Catalysed by 4-hydroxy-3-polyprenylbenzoate decarboxylase: JRJ22_09225; flavin prenyltransferase: JRJ22_18150, JRJ22_24760, JRJ22_24990.
- 2-Methoxy-6-all-trans-polyprenyl-1,4-benzoquinol => 5-Methoxy-2-methyl-3-(all-trans-polyprenyl)benzene-1,4-diol. S-Adenosyl-L-methionine + 2-Methoxy-6-all-trans-polyprenyl-1,4-benzoquinol <=> S-Adenosyl-L-homocysteine + 5-Methoxy-2-methyl-3-(all-trans-polyprenyl)benzene-1,4-diol (R09737, EC 2.1.1.201). Catalysed by demethylmenaquinone methyltransferase / 2-methoxy-6-polyprenyl-1,4-benzoquinol methylase: JRJ22_18160.
- D-Fructose 6-phosphate => D-Mannose 6-phosphate. D-Mannose 6-phosphate <=> D-Fructose 6-phosphate (R00772, EC 5.3.1.8). Catalysed by mannose-6-phosphate isomerase: JRJ22_05590.
- D-Glucose 1-phosphate => UDP-glucose. UTP + D-Glucose 1-phosphate <=> Diphosphate + UDP-glucose (R00289, EC 2.7.7.9). Catalysed by UTP--glucose-1-phosphate uridylyltransferase: galU (JRJ22_04010), galU (JRJ22_26595).
- UDP-glucose => UDP-glucuronate. UDP-glucose + H2O + 2 NAD+ <=> UDP-glucuronate + 2 NADH + 2 H+ (R00286, EC 1.1.1.22). Catalysed by UDPglucose 6-dehydrogenase: JRJ22_04065.
- 2-Oxo-3-hydroxy-4-phosphobutanoate <=> O-Phospho-4-hydroxy-L-threonine. O-Phospho-4-hydroxy-L-threonine + 2-Oxoglutarate <=> 2-Oxo-3-hydroxy-4-phosphobutanoate + L-Glutamate (R05085, EC 2.6.1.52). Catalysed by phosphoserine aminotransferase: serC (JRJ22_08010).
- Thiamin monophosphate => Thiamine. Thiamin monophosphate + H2O <=> Thiamine + Orthophosphate (R02135, EC 3.1.3.1). Catalysed by alkaline phosphatase: JRJ22_26455.
- Thiamine => Thiamin diphosphate. ATP + Thiamine <=> AMP + Thiamin diphosphate (R00619, EC 2.7.6.2). Catalysed by thiamine pyrophosphokinase: JRJ22_14960.
- Dethiobiotin => Biotin. Dethiobiotin + Sulfur donor + 2 S-Adenosyl-L-methionine + 2 e- + 2 H+ <=> Biotin + 2 L-Methionine + 2 5'-Deoxyadenosine (R01078, EC 2.8.1.6). Catalysed by biotin synthase: hydE (JRJ22_12775).
- (2R)-O-Phospho-3-sulfolactate => (2R)-3-Sulfolactate. (2R)-O-Phospho-3-sulfolactate + H2O <=> (2R)-3-Sulfolactate + Orthophosphate (R05789, EC 3.1.3.71). Catalysed by 2-phosphosulfolactate phosphatase: JRJ22_21570.
- 3-Aminopropanal => beta-Alanine. 3-Aminopropanal + NAD+ + H2O <=> beta-Alanine + NADH + H+ (R00904, EC 1.2.1.3). Catalysed by aldehyde dehydrogenase (NAD+): JRJ22_27810.
- Dihydrolipoylprotein => Enzyme N6-(dihydrolipoyl)lysine. Dihydrolipoylprotein + Lipoyl-carrier protein E2 <=> Glycine cleavage system H + Enzyme N6-(dihydrolipoyl)lysine (R12432, EC 2.3.1.204). Catalysed by lipoyl-[GcvH]:protein N-lipoyltransferase: JRJ22_02100.
- D-Ribose 5-phosphate + D-Glyceraldehyde 3-phosphate + L-Glutamine => Pyridoxal phosphate. D-Ribose 5-phosphate + D-Glyceraldehyde 3-phosphate + L-Glutamine <=> Pyridoxal phosphate + L-Glutamate + 3 H2O + Orthophosphate (R10089, EC 4.3.3.6). Catalysed by pyridoxal 5'-phosphate synthase pdxS subunit: pdxS (JRJ22_00415); pyridoxal 5'-phosphate synthase pdxT subunit: pdxT (JRJ22_00420).
- 4-Amino-4-deoxychorismate => 4-Aminobenzoate. 4-Amino-4-deoxychorismate <=> 4-Aminobenzoate + Pyruvate (R05553, EC 4.1.3.38). Catalysed by 4-amino-4-deoxychorismate lyase: JRJ22_00350.
- Phylloquinone => Phylloquinol. Phylloquinone + NADH + H+ <=> Phylloquinol + NAD+ (R03816, EC 1.6.5.2). Catalysed by NAD(P)H dehydrogenase (quinone): JRJ22_28215; NAD(P)H dehydrogenase (quinone): JRJ22_12425, JRJ22_28205.
- Heme => Heme O. Heme + H2O + trans,trans-Farnesyl diphosphate <=> Heme O + Diphosphate (R07411, EC 2.5.1.141). Catalysed by heme o synthase: cyoE (JRJ22_24385).
- Heme O => Heme A. Heme O + H2O + 2 Acceptor <=> Heme A + 2 Reduced acceptor (R07412, EC 1.17.99.9). Catalysed by heme a synthase: JRJ22_24330.
- GTP => 7,8-Dihydroneopterin 3'-triphosphate. GTP + H2O <=> 7,8-Dihydroneopterin 3'-triphosphate + Formate (R00424, EC 3.5.4.16). Catalysed by GTP cyclohydrolase IA: folE.
- 7,8-Dihydroneopterin 3'-triphosphate => 6-Pyruvoyltetrahydropterin. 7,8-Dihydroneopterin 3'-triphosphate <=> 6-Pyruvoyltetrahydropterin + Triphosphate (R04286, EC 4.2.3.12). Catalysed by 6-pyruvoyltetrahydropterin/6-carboxytetrahydropterin synthase: queD (JRJ22_14465).
- 4-Methyl-5-(2-phosphooxyethyl)thiazole + 4-Amino-5-hydroxymethyl-2-methylpyrimidine diphosphate => Thiamin monophosphate. 4-Amino-5-hydroxymethyl-2-methylpyrimidine diphosphate + 4-Methyl-5-(2-phosphooxyethyl)thiazole <=> Diphosphate + Thiamin monophosphate (R03223, EC 2.5.1.3). Catalysed by thiamine-phosphate pyrophosphorylase: JRJ22_11475.
- Menaquinone => Menaquinol. Menaquinone + H+ + NADH <=> Menaquinol + NAD+ (R02964, EC 1.6.5.2). Catalysed by NAD(P)H dehydrogenase (quinone): JRJ22_28215; NAD(P)H dehydrogenase (quinone): JRJ22_12425, JRJ22_28205.
- NAD+ => NADP+. ATP + NAD+ <=> ADP + NADP+ (R00104, EC 2.7.1.23). Catalysed by NAD+ kinase: JRJ22_24450.
- Dihydrofolate <=> Folate. Dihydrofolate + NAD+ <=> Folate + NADH + H+ (R02235, EC 1.5.1.3). Catalysed by dihydrofolate reductase: JRJ22_14915, JRJ22_19080.
- Folate => Tetrahydrofolate. Tetrahydrofolate + 2 NAD+ <=> Folate + 2 NADH + 2 H+ (R00937, EC 1.5.1.3). Catalysed by dihydrofolate reductase: JRJ22_14915, JRJ22_19080.
- Tetrahydrofolate <=> THF-L-glutamate. ATP + Tetrahydrofolate + L-Glutamate <=> ADP + Orthophosphate + THF-L-glutamate (R00942, EC 6.3.2.17). Catalysed by dihydrofolate synthase / folylpolyglutamate synthase: JRJ22_23125.
- Folate => Tetrahydrofolate. Tetrahydrofolate + 2 NADP+ <=> Folate + 2 NADPH + 2 H+ (R00940, EC 1.5.1.3). Catalysed by dihydrofolate reductase: JRJ22_14915, JRJ22_19080.
- Dihydrofolate <=> Folate. Dihydrofolate + NADP+ <=> Folate + NADPH + H+ (R02236, EC 1.5.1.3). Catalysed by dihydrofolate reductase: JRJ22_14915, JRJ22_19080.
- 4-Amino-5-hydroxymethyl-2-methylpyrimidine => 4-Amino-2-methyl-5-(phosphooxymethyl)pyrimidine. ATP + 4-Amino-5-hydroxymethyl-2-methylpyrimidine <=> ADP + 4-Amino-2-methyl-5-(phosphooxymethyl)pyrimidine (R03471, EC 2.7.1.49). Catalysed by hydroxymethylpyrimidine/phosphomethylpyrimidine kinase: thiD.
- 5-(2-Hydroxyethyl)-4-methylthiazole => 4-Methyl-5-(2-phosphooxyethyl)thiazole. ATP + 5-(2-Hydroxyethyl)-4-methylthiazole <=> ADP + 4-Methyl-5-(2-phosphooxyethyl)thiazole (R04448, EC 2.7.1.50). Catalysed by hydroxyethylthiazole kinase: thiM (JRJ22_11485).
- Enzyme N6-(dihydrolipoyl)lysine <=> Enzyme N6-(lipoyl)lysine. Enzyme N6-(dihydrolipoyl)lysine + NAD+ <=> Enzyme N6-(lipoyl)lysine + NADH + H+ (R07618, EC 1.8.1.4). Catalysed by dihydrolipoyl dehydrogenase: lpdA (JRJ22_14930), lpdA (JRJ22_20240).
- Pyridoxal <=> Pyridoxal phosphate. ATP + Pyridoxal <=> ADP + Pyridoxal phosphate (R00174, EC 2.7.1.35). Catalysed by pyridoxine kinase: thiD (JRJ22_10140).
- L-Methionine => S-Adenosyl-L-methionine. Orthophosphate + Diphosphate + S-Adenosyl-L-methionine <=> ATP + L-Methionine + H2O (R00177, EC 2.5.1.6). Catalysed by S-adenosylmethionine synthetase: JRJ22_26980.
- Nicotinate => Nicotinate D-ribonucleotide. Nicotinate D-ribonucleotide + Diphosphate + ADP + Orthophosphate <=> Nicotinate + 5-Phospho-alpha-D-ribose 1-diphosphate + ATP + H2O + H+ (R01724, EC 6.3.4.21). Catalysed by nicotinate phosphoribosyltransferase: JRJ22_15800.
- Cob(I)alamin => Cobamide coenzyme. ATP + Cob(I)alamin <=> Triphosphate + Cobamide coenzyme (R01492, EC 2.5.1.17). Catalysed by cob(I)alamin adenosyltransferase: JRJ22_07790.
- Pyridoxine <=> Pyridoxine phosphate. ATP + Pyridoxine <=> ADP + Pyridoxine phosphate (R01909, EC 2.7.1.35). Catalysed by pyridoxine kinase: thiD.
- L-Cysteine => [Enzyme]-S-sulfanylcysteine. [Enzyme]-cysteine + L-Cysteine <=> [Enzyme]-S-sulfanylcysteine + L-Alanine (R07460, EC 2.8.1.7). Catalysed by cysteine desulfurase: JRJ22_21980, JRJ22_22495.
- Octanoic acid => [Lipoyl-carrier protein E2]-N6-octanoyl-L-lysine. ATP + Octanoic acid + Lipoyl-carrier protein E2 <=> [Lipoyl-carrier protein E2]-N6-octanoyl-L-lysine + AMP + Diphosphate (R12429, EC 6.3.1.20). Catalysed by lipoate---protein ligase: JRJ22_05315.
- 7,8-Dihydrobiopterin => Tetrahydrobiopterin. Tetrahydrobiopterin + NADP+ <=> 7,8-Dihydrobiopterin + NADPH + H+ (R11765, EC 1.5.1.3). Catalysed by dihydrofolate reductase: JRJ22_14915, JRJ22_19080.
- THF-polyglutamate <=> THF-polyglutamate. ATP + THF-polyglutamate(n) + L-Glutamate <=> ADP + Orthophosphate + THF-polyglutamate(n+1) (R04241, EC 6.3.2.17). Catalysed by dihydrofolate synthase / folylpolyglutamate synthase: JRJ22_23125.

Modules complete in this genome
- Riboflavin biosynthesis, plants and bacteria, GTP => riboflavin/FMN/FAD (M00125)
- Tetrahydrofolate biosynthesis, GTP => THF (M00126)
- Adenine ribonucleotide biosynthesis, IMP => ADP,ATP (M00049)
- Pyrimidine ribonucleotide biosynthesis, UMP => UDP/UTP,CDP/CTP (M00052)
- C1-unit interconversion, prokaryotes (M00140)
- NAD biosynthesis, aspartate => quinolinate => NAD (M00115)
- Pantothenate biosynthesis, valine/L-aspartate => pantothenate (M00119)
- Coenzyme A biosynthesis, pantothenate => CoA (M00120)
- Cobalamin biosynthesis, cobyrinate a,c-diamide => cobalamin (M00122)
- Siroheme biosynthesis, glutamyl-tRNA => siroheme (M00846)
- Lipoic acid biosynthesis, plants and bacteria, octanoyl-ACP => dihydrolipoyl-E2/H (M00881)
- Molybdenum cofactor biosynthesis, GTP => molybdenum cofactor (M00880)
- Heme biosynthesis, bacteria, glutamyl-tRNA => coproporphyrin III => heme (M00926)
- Pyridoxal phosphate biosynthesis, R5P + glyceraldehyde-3P + glutamine => pyridoxal-P (M00916)
